One subsystem of KBase model GCF_000012385.1, a genome-scale metabolic model of Rickettsia bellii RML369-C: 10 reactions and 2 genes.
The model file names no subsystems; reactions are grouped by the subsystem or pathway that their identifiers have in BiGG, VMH, KEGG or MetaCyc, so a group may be only a fragment of its pathway.

- Isopentenyldiphosphate <-> DMAPP in the cytosol. Isopentenyl-diphosphate delta3-delta2-isomerase (EC 5.3.3.2), encoded by RBE_RS03815. KEGG R01123.
- Isopentenyldiphosphate + DMAPP -> PPi + H+ + Geranyldiphosphate in the cytosol. Dimethylallyl-diphosphate:isopentenyl-diphosphate (EC 2.5.1.1), no gene assigned. KEGG R01658.
- Isopentenyldiphosphate + Geranyldiphosphate -> PPi + H+ + Farnesyldiphosphate in the cytosol. Geranyl-diphosphate:isopentenyl-diphosphate geranyltrans-transferase (EC 2.5.1.10), no gene assigned. KEGG R02003.
- 8 Isopentenyldiphosphate + Farnesyldiphosphate <-> 8 PPi + 8 H+ + Bactoprenyl diphosphate in the cytosol. Undecaprenyl diphosphate synthase (EC 2.5.1.31), encoded by RBE_RS03880.
- 3 Isopentenyldiphosphate + Farnesyldiphosphate -> 3 PPi + 3 H+ + all-trans-Hexaprenyl diphosphate in the cytosol. (2E,6E)-farnesyl-diphosphate:isopentenyl-diphosphate farnesyltranstransferase (adding 3 isopentenyl units) (EC 2.5.1.83), no gene assigned. KEGG R09245.
- NADH + H+ + 1-Hydroxy-2-methyl-2-butenyl 4-diphosphate -> H2O + NAD + DMAPP in the cytosol. 1-hydroxy-2-methyl-2-(E)-butenyl 4-diphosphate reductase (dmpp) (EC 1.17.1.2), no gene assigned. KEGG R08210.
- NADPH + H+ + 1-deoxy-D-xylulose5-phosphate -> NADP + 2-C-methyl-D-erythritol4-phosphate in the cytosol. 1-Deoxy-D-xylulose-5-phosphate isomeroreductase (EC 1.1.1.267), no gene assigned. KEGG R05688.
- CTP + 2-C-methyl-D-erythritol4-phosphate -> PPi + 4--cytidine5-diphospho-2-C-methyl-D-erythritol in the cytosol. CTP: 2-C-Methyl-D-erythritol 4-phosphate cytidylyltransferase (EC 2.7.7.60), no gene assigned. KEGG R05633.
- ATP + 4--cytidine5-diphospho-2-C-methyl-D-erythritol -> ADP + H+ + 2-phospho-4--cytidine5-diphospho-2-C-methyl-D-erythritol in the cytosol. ATP:4-(Cytidine 5'-diphospho)-2-C-methyl-D-erythritol 2-phosphotransferase (EC 2.7.1.148), no gene assigned. KEGG R05634.
- 2-phospho-4--cytidine5-diphospho-2-C-methyl-D-erythritol -> CMP + 2-C-methyl-D-erythritol2-4-cyclodiphosphate in the cytosol. 2-Phospho-4-(cytidine 5'-diphospho)-2-C-methyl-D-erythritol CMP-lyase (cyclizing) (EC 4.6.1.12), no gene assigned. KEGG R05637.

Genes: RBE_RS03815, RBE_RS03880

Subsystem: Terpenoid backbone biosynthesis